Pentose and glucuronate interconversions - Alteromonas sp. I4
KEGG pathway alto00040
Organism: Alteromonas sp. I4 (Prokaryotes > Bacteria > other Gammaproteobacteria > Alteromonas)
Derived from the reference map by orthology, which does not show that the pathway is active here.
Only part of this genome's gene assignments is listed here.
Class: Metabolism > Carbohydrate metabolism

Reactions:
- D-Xylulose <=> D-Xylulose 5-phosphate. ATP + D-Xylulose <=> ADP + D-Xylulose 5-phosphate (R01639, EC 2.7.1.17). Catalysed by xylulokinase: xylB_1 (AltI4_05800).
- Pectin => Pectate. Pectin + n H2O <=> n Methanol + Pectate (R02362, EC 3.1.1.11). Catalysed by pectinesterase: AltI4_42160.
- D-Glucose 1-phosphate => UDP-glucose. UTP + D-Glucose 1-phosphate <=> Diphosphate + UDP-glucose (R00289, EC 2.7.7.9). Catalysed by UTP--glucose-1-phosphate uridylyltransferase: galU (AltI4_11850).
- D-Glucuronate <=> D-Fructuronate (R01482, EC 5.3.1.12). Catalysed by glucuronate isomerase: uxaC (AltI4_42270).
- D-Galacturonate <=> D-Tagaturonate (R01983, EC 5.3.1.12). Catalysed by glucuronate isomerase: uxaC.
- D-Altronate => 2-Dehydro-3-deoxy-D-gluconate. D-Altronate <=> 2-Dehydro-3-deoxy-D-gluconate + H2O (R01540, EC 4.2.1.7). Catalysed by altronate hydrolase: uxaA (AltI4_42280).
- L-Xylulose <=> L-Lyxose (R01906, EC 5.3.1.-). Catalysed by L-rhamnose isomerase / sugar isomerase: AltI4_24390.
- D-Xylonolactone <=> D-Xylonate. D-Xylonolactone + H2O <=> D-Xylonate (R02427, EC 3.1.1.110). Catalysed by xylono-1,5-lactonase: AltI4_39740, xylC (AltI4_45360).
- D-Xylose <=> D-Xylulose (R01432, EC 5.3.1.5). Catalysed by xylose isomerase: xylA (AltI4_05790).
- 2-Dehydro-3-deoxy-D-gluconate <=> (4S)-4,6-Dihydroxy-2,5-dioxohexanoate. 2-Dehydro-3-deoxy-D-gluconate + NAD+ <=> (4S)-4,6-Dihydroxy-2,5-dioxohexanoate + NADH + H+ (R01542, EC 1.1.1.127). Catalysed by 2-dehydro-3-deoxy-D-gluconate 5-dehydrogenase: kduD1 (AltI4_42340), kduD (AltI4_43550).
- D-Ribulose 5-phosphate <=> D-Xylulose 5-phosphate (R01529, EC 5.1.3.1). Catalysed by ribulose-phosphate 3-epimerase: rpe (AltI4_03440).
- D-Ribulose <=> D-Ribulose 5-phosphate. ATP + D-Ribulose <=> ADP + D-Ribulose 5-phosphate (R01526, EC 2.7.1.16). Catalysed by L-ribulokinase: araB (AltI4_40370).
- L-Arabinose <=> L-Ribulose (R01761, EC 5.3.1.4). Catalysed by L-arabinose isomerase: araA (AltI4_40350).
- L-Ribulose <=> L-Ribulose 5-phosphate. ATP + L-Ribulose <=> ADP + L-Ribulose 5-phosphate (R02439, EC 2.7.1.16). Catalysed by L-ribulokinase: araB.
- L-Ribulose 5-phosphate <=> D-Xylulose 5-phosphate (R05850, EC 5.1.3.4). Catalysed by L-ribulose-5-phosphate 4-epimerase: sgaE (AltI4_40360).
